AGORA2 Enterococcus faecium E1185: Purine synthesis
Organism: Enterococcus faecium E1185
11 reactions and 12 genes.

- N6-(1,2-Dicarboxyethyl)-AMP ⇌ AMP + Fumarate in the cytosol. adenylsuccinate lyase (EC 4.3.2.2), encoded by OGU_RS11605.
- (S)-2-[5-Amino-1-(5-phospho-D-ribosyl)imidazole-4-carboxamido]succinate ⇌ 5-Amino-1-(5-Phospho-D-ribosyl)imidazole-4-carboxamide + Fumarate in the cytosol. adenylosuccinate lyase (EC 4.3.2.2), encoded by OGU_RS11605.
- 10-Formyltetrahydrofolate + 5-Amino-1-(5-Phospho-D-ribosyl)imidazole-4-carboxamide ⇌ 5-Formamido-1-(5-phospho-D-ribosyl)imidazole-4-carboxamide + 5,6,7,8-Tetrahydrofolate in the cytosol. Phosphoribosylaminoimidazolecarboxamide Formyltransferase (EC 2.1.2.3), encoded by 1138891.3.1128_12.peg.
- H2O + IMP ⇌ 5-Formamido-1-(5-phospho-D-ribosyl)imidazole-4-carboxamide in the cytosol. IMP Cyclohydrolase (EC 2.1.2.3, 3.5.4.10), encoded by 1138891.3.1128_12.peg.
- L-glutamine + H2O + 5-Phospho-alpha-D-ribose 1-diphosphate → L-glutamate + Diphosphate + 5-Phospho-beta-D-ribosylamine in the cytosol. Glutamine Phosphoribosyldiphosphate Amidotransferase (EC 2.4.2.14), encoded by 1138891.3.1131.peg.
- ATP + Glycine + 5-Phospho-beta-D-ribosylamine → ADP + N1-(5-Phospho-D-ribosyl)glycinamide + H+ + phosphate in the cytosol. phosphoribosylglycinamide synthetase (EC 6.3.4.13), encoded by 1138891.3.1127.peg.
- 10-Formyltetrahydrofolate + N1-(5-Phospho-D-ribosyl)glycinamide → N2-Formyl-N1-(5-phospho-D-ribosyl)glycinamide + H+ + 5,6,7,8-Tetrahydrofolate in the cytosol. phosphoribosylglycinamide formyltransferase, irreversible (EC 2.1.2.2), encoded by 1138891.3.1129_3.peg.
- ATP + N2-Formyl-N1-(5-phospho-D-ribosyl)glycinamide + L-glutamine + H2O → ADP + 2-(Formamido)-N1-(5-phospho-D-ribosyl)acetamidine + L-glutamate + H+ + phosphate in the cytosol. Phosphoribosylformylglycinamidine Synthase (EC 6.3.5.3), encoded by 1138891.3.1132_5.peg or 1138891.3.1133_6.peg or 1138891.3.1134_7.peg.
- ATP + 2-(Formamido)-N1-(5-phospho-D-ribosyl)acetamidine → ADP + 5-amino-1-(5-phospho-D-ribosyl)imidazole + 2 H+ + phosphate in the cytosol. phosphoribosylaminoimidazole synthase (EC 6.3.3.1), encoded by 1138891.3.1130_8.peg.
- 5-amino-1-(5-phospho-D-ribosyl)imidazole + ATP + Bicarbonate → 5-amino-1-(5-phospho-D-ribosyl)imidazole-4-carboxylate + ADP + H+ + phosphate in the cytosol. Phosphoribosylaminoimidazole carboxylase (EC 4.1.1.21), encoded by 1138891.3.1138_9.peg or 1138891.3.1139_22.peg.
- 5-amino-1-(5-phospho-D-ribosyl)imidazole-4-carboxylate + L-aspartate + ATP → (S)-2-[5-Amino-1-(5-phospho-D-ribosyl)imidazole-4-carboxamido]succinate + ADP + H+ + phosphate in the cytosol. phosphoribosylaminoimidazolesuccinocarboxamide synthase (EC 6.3.2.6), encoded by 1138891.3.1135_10.peg.